AGORA2 Lachnospiraceae bacterium 9 1 43BFAA: Cell wall biosynthesis
Organism: Lachnospiraceae bacterium 9 1 43BFAA
43 reactions and 22 genes.
Reactions are grouped by the subsystem they have in other AGORA2 strains.

1. CDP-glycerol polyglycerophosphate glycerophosphotransferase (CDPGLYCGPT)
   N-Acetyl-beta-D-mannosaminyl-1,4-N-acetyl-D- glucosaminyldiphosphoundecaprenol + 45 CDPglycerol <-> 45 CMP + 45 H+ + Prenol-45n teichoic acid  (cytoplasm)
   MetaNetX MNXR28650

2. D-alanine-polyphosphoribitol ligase (ALAPGPL)
   45 D-alanine + 45 ATP + Prenol-45n teichoic acid -> 45 AMP + 45 H2O + 45 Diphosphate + Prenol-45n teichoic acid-alanine substituted  (cytoplasm)
   MetaNetX MNXR28649

3. Teichoic acid D-alanine substituted export (TECAAE)
   Peptidoglycan polymer (n-1 subunits) + Prenol-45n teichoic acid-alanine substituted <-> glycerol teichoic acid (n=45), linked, D-ala substituted + Undecaprenyl phosphate  (cytoplasm)
   Genes: (HMPREF0987_RS07810 or HMPREF0987_RS01965) and unknown gene
   MetaNetX MNXR28654

4. UDP-N-acetylglucosamine:undecaprenylphosphate N-acetylglucosamine -1-phosphate transferase (ACGAMT), EC 2.7.8.33
   UDP-N-acetyl-alpha-D-glucosamine(2-) + Undecaprenyl phosphate -> UMP + Undecaprenyl diphospho N-acetyl-glucosamine  (cytoplasm)
   MetaNetX MNXR81467

5. Minor teichoic acid synthesis (n=30) (TECA4S)
   H2O + 30 UDP-N-acetyl-D-galactosamine(2-) + 30 UDPglucose <-> minor teichoic acid (acetylgalactosamine glucose phosphate, n=30) + 30 UDP + 30 UMP  (cytoplasm)
   MetaNetX MNXR84311

6. phospho-N-acetylmuramoyl-pentapeptide-transferase (gamma-glutamate) (PAPPT2), EC 2.7.8.13
   UDP-N-acetylmuramoyl-L-alanyl-gamma-D-glutamyl-L-lysyl-D-alanyl-D-alanine + Undecaprenyl phosphate -> Undecaprenyl-diphospho-N-acetylmuramoyl-L-alanyl-gamma-D-glutamyl-L-lysyl-D-alanyl-D-alanine + UMP  (cytoplasm)
   Genes: HMPREF0987_RS01115 or HMPREF0987_RS07675
   MetaNetX MNXR55822

7. UDP-N-acetylglucosamine-N-acetylmuramyl-(pentapeptide)pyrophosphoryl-undecaprenol N-acetylglucosamine transferase (UAGPT2), EC 2.4.1.227
   Undecaprenyl-diphospho-N-acetylmuramoyl-L-alanyl-gamma-D-glutamyl-L-lysyl-D-alanyl-D-alanine + UDP-N-acetyl-alpha-D-glucosamine(2-) -> H+ + Undecaprenyl-diphospho-N-acetylmuramoyl-(N-acetylglucosamine)-L-alanyl-gamma-D-glutamyl-L-lysyl-D-alanyl-D-alanine + UDP  (cytoplasm)
   Genes: HMPREF0987_RS10845
   MetaNetX MNXR55984

8. glutamine synthetase (uaaGgla) (GLNSP2), EC 6.3.1.2
   ATP + Ammonium + Undecaprenyl-diphospho-N-acetylmuramoyl-(N-acetylglucosamine)-L-alanyl-gamma-D-glutamyl-L-lysyl-D-alanyl-D-alanine -> ADP + H+ + phosphate + Undecaprenyl-diphospho-N-acetylmuramoyl-(N-acetylglucosamine)-L-alanyl-D-isoglutaminyl-L-lysyl-D-alanyl-D-alanine  (cytoplasm)
   Genes: HMPREF0987_RS07330
   MetaNetX MNXR83020

9. phospho-N-acetylmuramoyl-pentapeptide-transferase (meso-2,6-diaminopimelate) (PAPPT3), EC 2.7.8.13
   Undecaprenyl phosphate + UDP-N-acetylmuramoyl-L-alanyl-D-glutamyl-meso-2,6-diaminopimeloyl-D-alanyl-D-alanine -> Undecaprenyl-diphospho-N-acetylmuramoyl-L-alanyl-D-glutamyl-meso-2,6-diaminopimeloyl-D-alanyl-D-alanine + UMP  (cytoplasm)
   Genes: HMPREF0987_RS01115 or HMPREF0987_RS07675
   MetaNetX MNXR4101

10. UDP-N-acetylglucosamine-N-acetylmuramyl-(pentapeptide)pyrophosphoryl-undecaprenol N-acetylglucosamine transferase (UAGPT3), EC 2.4.1.227
   UDP-N-acetyl-alpha-D-glucosamine(2-) + Undecaprenyl-diphospho-N-acetylmuramoyl-L-alanyl-D-glutamyl-meso-2,6-diaminopimeloyl-D-alanyl-D-alanine -> H+ + Undecaprenyl-diphospho-N-acetylmuramoyl-(N-acetylglucosamine)-L-ala-D-glu-meso-2,6-diaminopimeloyl-D-ala-D-ala + UDP  (cytoplasm)
   Genes: HMPREF0987_RS10845
   MetaNetX MNXR55985

11. glutamine synthetase (uaagmda) (GLNSP3), EC 6.3.1.2
   ATP + Ammonium + Undecaprenyl-diphospho-N-acetylmuramoyl-(N-acetylglucosamine)-L-ala-D-glu-meso-2,6-diaminopimeloyl-D-ala-D-ala -> ADP + H+ + phosphate + Undecaprenyl-diphospho-N-acetylmuramoyl-(N-acetylglucosamine)-L-alanyl-D-glutaminyl-meso-2,6-diaminopimeloyl-D-alanyl-D-alanine  (cytoplasm)
   Genes: HMPREF0987_RS07330
   MetaNetX MNXR83021

12. Peptidoglycan subunit synthesis (PEPGLY)
   Peptidoglycan polymer (n-1 subunits) + H+ + Undecaprenyl-diphospho-N-acetylmuramoyl-(N-acetylglucosamine)-L-ala-D-glu-meso-2,6-diaminopimeloyl-D-ala-D-ala -> Peptidoglycan polymer (n subunits) + CO2 + Undecaprenyl diphosphate  (cytoplasm)
   Genes: HMPREF0987_RS08075 or HMPREF0987_RS06705
   MetaNetX MNXR67415

13. undecaprenyl-diphosphatase (UDCPDP), EC 3.6.1.27
   H2O + Undecaprenyl diphosphate -> H+ + phosphate + Undecaprenyl phosphate  (cytoplasm)
   Genes: HMPREF0987_RS13405
   MetaNetX MNXR55989

14. Teichoic acid glucose substituted export (TECAGE)
   Peptidoglycan polymer (n-1 subunits) + Prenol-45n teichoic acid-glucose substituted <-> glycerol teichoic acid (n=45), linked, glucose substituted + Undecaprenyl phosphate  (cytoplasm)
   Genes: unknown gene and (HMPREF0987_RS01965 or HMPREF0987_RS07810)
   MetaNetX MNXR28653

15. Teichoic acid unsubstituted export (TECAUE)
   Peptidoglycan polymer (n-1 subunits) + Prenol-45n teichoic acid <-> glycerol teichoic acid (n=45), linked, unsubstituted + Undecaprenyl phosphate  (cytoplasm)
   Genes: (HMPREF0987_RS07810 or HMPREF0987_RS01965) and unknown gene
   MetaNetX MNXR28652

16. Polyglycerol-phosphate alpha-glucosyltransferase (PGPGT)
   Prenol-45n teichoic acid + 45 UDPglucose <-> 45 H+ + Prenol-45n teichoic acid-glucose substituted + 45 UDP  (cytoplasm)
   MetaNetX MNXR80491

17. glucosamine-1-phosphate N-acetyltransferase (G1PACT), EC 2.3.1.157
   Acetyl-CoA + D-Glucosamine 1-phosphate -> N-Acetyl-D-glucosamine 1-phosphate + CoA + H+  (cytoplasm)
   Genes: HMPREF0987_RS02465 and unknown gene
   MetaNetX MNXR2417

18. glutamine synthetase (uaaAgld) (GLNSP1), EC 6.3.1.2
   ATP + Ammonium + Undecaprenyl-diphospho-N-acetylmuramoyl-(N-acetylglucosamine)-L-alanyl-D-glutamyl-L-lysyl-D-alanyl-D-alanine -> ADP + H+ + phosphate + Undecaprenyl-diphospho-N-acetylmuramoyl-(N-acetylglucosamine)-L-alanyl-D-glutaminyl-L-lysyl-D-alanyl-D-alanine  (cytoplasm)
   Genes: HMPREF0987_RS07330
   MetaNetX MNXR83019

19. Hexadecanoyl(palmitoyl)-glycerol-3-phosphate O-acyltransferase (HDG3PACT)
   Glycerol 3-phosphate + fa6coa,Iso-C16:0 CoA Isohexadecanoyl-CoA <-> 1-hexadecanoyl-sn-glycerol 3-phosphate + CoA  (cytoplasm)
   Genes: (HMPREF0987_RS00160 or HMPREF0987_RS06070) and HMPREF0987_RS01810
   MetaNetX MNXR80496

20. isoheptadecanoyl-UDP-glucosyltransferase (monoglucosyl) (IHDUDPMG)
   1,2-Diisoheptadecanoyl-sn-glycerol + UDPglucose <-> H+ + Monoglucosyl-1,2 diisoheptadecanoylglycerol + UDP  (cytoplasm)
   Genes: HMPREF0987_RS00165
   MetaNetX MNXR80528

21. isoheptadecanoyl-UDP-glucosyltransferase (diglucosyl) (IHDUDPG)
   Monoglucosyl-1,2 diisoheptadecanoylglycerol + UDPglucose <-> Diglucosyl-1,2 diisoheptadecanoylglycerol + H+ + UDP  (cytoplasm)
   Genes: HMPREF0987_RS00165
   MetaNetX MNXR80519

22. isopentadecanoyl-UDP-glucosyltransferase (monoglucosyl) (IPDUDPMG)
   1,2-Diisopentadecanoyl-sn-glycerol + UDPglucose <-> H+ + Monoglucosyl-1,2 diisopentadecanoylglycerol + UDP  (cytoplasm)
   Genes: HMPREF0987_RS00165
   MetaNetX MNXR80531

23. isopentadecanoyl-UDP-glucosyltransferase (diglucosyl) (IPDUDPG)
   Monoglucosyl-1,2 diisopentadecanoylglycerol + UDPglucose <-> Diglucosyl-1,2 diisopentadecanoylglycerol + H+ + UDP  (cytoplasm)
   Genes: HMPREF0987_RS00165
   MetaNetX MNXR80522

24. isotetradecanoyl-UDP-glucosyltransferase (monoglucosyl) (ITDUDPMG)
   1,2-Diisotetradecanoyl-sn-glycerol + UDPglucose <-> H+ + Monoglucosyl-1,2 diisotetradecanoylglycerol + UDP  (cytoplasm)
   Genes: HMPREF0987_RS00165
   MetaNetX MNXR80530

25. isotetradecanoyl-UDP-glucosyltransferase (diglucosyl) (ITDUDPG)
   Monoglucosyl-1,2 diisotetradecanoylglycerol + UDPglucose <-> Diglucosyl-1,2 diisotetradecanoylglycerol + H+ + UDP  (cytoplasm)
   Genes: HMPREF0987_RS00165
   MetaNetX MNXR80521

26. isohexadecanoyl-UDP-glucosyltransferase (monoglucosyl) (IXDUDPMG)
   1,2-Diisohexadecanoyl-sn-glycerol + UDPglucose <-> H+ + Monoglucosyl-1,2 diisohexadecanoylglycerol + UDP  (cytoplasm)
   Genes: HMPREF0987_RS00165
   MetaNetX MNXR80533

27. isohexadecanoyl-UDP-glucosyltransferase (diglucosyl) (IXDUDPG)
   Monoglucosyl-1,2 diisohexadecanoylglycerol + UDPglucose <-> Diglucosyl-1,2 diisohexadecanoylglycerol + H+ + UDP  (cytoplasm)
   Genes: HMPREF0987_RS00165
   MetaNetX MNXR80524

28. Myristoyl-UDP-glucosyltransferase monoglucosyl (MUDPMGT)
   1,2-Diacyl-sn-glycerol (ditetradecanoyl, n-C14:0) + UDPglucose <-> H+ + Monoglucosyl-1,2 dimyristoylglycerol + UDP  (cytoplasm)
   Genes: HMPREF0987_RS00165
   MetaNetX MNXR80526

29. Myristoyl-UDP-glucosyltransferase diglucosyl (MUDPDGT)
   Monoglucosyl-1,2 dimyristoylglycerol + UDPglucose <-> Diglucosyl-1,2 dimyristoylglycerol + H+ + UDP  (cytoplasm)
   Genes: HMPREF0987_RS00165
   MetaNetX MNXR80517

30. phosphoglucosamine mutase (PGAMT), EC 5.4.2.10
   D-Glucosamine 1-phosphate <-> D-Glucosamine 6-phosphate  (cytoplasm)
   Genes: HMPREF0987_RS13010 or HMPREF0987_RS12295
   MetaNetX MNXR4183

31. Palmitoyl-UDP-glucosyltransferase monoglucosyl (PUDPMGT)
   1,2-Diacyl-sn-glycerol (dihexadecanoyl, n-C16:0) + UDPglucose <-> H+ + Monoglucosyl-1,2 dipalmitoylglycerol + UDP  (cytoplasm)
   Genes: HMPREF0987_RS00165
   MetaNetX MNXR80525

32. Palmitoyl-UDP-glucosyltransferase diglucosyl (PUDPDGT)
   Monoglucosyl-1,2 dipalmitoylglycerol + UDPglucose <-> Diglucosyl-1,2 dipalmitoylglycerol + H+ + UDP  (cytoplasm)
   Genes: HMPREF0987_RS00165
   MetaNetX MNXR80516

33. Stearoyl-glycerol-3-phosphate O-acyltransferase (SGAT)
   Glycerol 3-phosphate + Stearoyl-CoA (n-C18:0CoA) -> 1-octadecanoyl-sn-glycerol 3-phosphate + CoA  (cytoplasm)
   Genes: (HMPREF0987_RS00160 or HMPREF0987_RS06070) and HMPREF0987_RS01810
   MetaNetX MNXR92341

34. Stearoyl-UDP-glucosyltransferase monoglucosyl (SUDPMGT)
   1,2-Diacyl-sn-glycerol (dioctadecanoyl, n-C18:0) + UDPglucose -> H+ + Monoglucosyl-1,2 distearoylglycerol + UDP  (cytoplasm)
   Genes: HMPREF0987_RS00165
   MetaNetX MNXR94335

35. Stearoyl-UDP-glucosyltransferase diglucosyl (SUDPDGT)
   Monoglucosyl-1,2 distearoylglycerol + UDPglucose -> Diglucosyl-1,2 distearoylglycerol + H+ + UDP  (cytoplasm)
   Genes: HMPREF0987_RS00165
   MetaNetX MNXR80518

36. Tetradecanoyl-CoA(myristoyl)-glycerol-3-phosphate O-acyltransferase (TDG3PACT)
   Glycerol 3-phosphate + Tetradecanoyl-CoA (n-C14:0CoA) <-> 1-tetradecanoyl-sn-glycerol 3-phosphate + CoA  (cytoplasm)
   Genes: (HMPREF0987_RS06070 or HMPREF0987_RS00160) and HMPREF0987_RS01810
   MetaNetX MNXR28660

37. DTDP-4-Dehydrorhamnose 3, 5-Epimerase (TDPDRE), EC 5.1.3.13
   dTDP-4-dehydro-6-deoxy-alpha-D-glucose(2-) -> dTDP-4-dehydro-6-deoxy-L-mannose(2-)  (cytoplasm)
   Genes: HMPREF0987_RS07820
   MetaNetX MNXR74752

38. UDP-N-acetylenolpyruvoylglucosamine reductase (UAPGR), EC 1.1.1.158
   H+ + NADPH + UDP-N-acetyl-3-O-(1-carboxyvinyl)-D-glucosamine -> NADP+ + UDP-N-acetylmuramate  (cytoplasm)
   Genes: HMPREF0987_RS08675
   MetaNetX MNXR55988

39. UDP-N-acetylmuramoyl-L-alanine synthetase (UAMAS), EC 6.3.2.8
   L-alanine + ATP + UDP-N-acetylmuramate -> ADP + H+ + phosphate + UDP-N-acetylmuramoyl-L-alanine  (cytoplasm)
   Genes: HMPREF0987_RS13055
   MetaNetX MNXR55986

40. UDP-N-acetylmuramoyl-L-alanyl-D-glutamate synthetase (UAMAGS), EC 6.3.2.9
   ATP + D-Glutamate + UDP-N-acetylmuramoyl-L-alanine -> ADP + H+ + phosphate + UDP-N-acetylmuramoyl-L-alanyl-D-glutamate  (cytoplasm)
   Genes: HMPREF0987_RS07670
   MetaNetX MNXR5205

41. UDP-N-acetylmuramoyl-L-alanyl-D-glutamyl-meso-2,6-diaminopimelate synthetase (UAAGDS), EC 6.3.2.13
   meso-2,6-Diaminoheptanedioate + ATP + UDP-N-acetylmuramoyl-L-alanyl-D-glutamate -> ADP + H+ + phosphate + UDP-N-acetylmuramoyl-L-alanyl-D-gamma-glutamyl-meso-2,6-diaminopimelate  (cytoplasm)
   Genes: HMPREF0987_RS07105
   MetaNetX MNXR5186

42. UDP-N-acetylmuramoyl-L-alanyl-D-glutamyl-meso-2,6-diaminopimeloyl-D-alanyl-D-alanine synthetase (UGMDDS), EC 6.3.2.15
   D-Alanyl-D-alanine + ATP + UDP-N-acetylmuramoyl-L-alanyl-D-gamma-glutamyl-meso-2,6-diaminopimelate -> ADP + H+ + phosphate + UDP-N-acetylmuramoyl-L-alanyl-D-glutamyl-meso-2,6-diaminopimeloyl-D-alanyl-D-alanine  (cytoplasm)
   MetaNetX MNXR5251

43. Undecaprenyl diphosphate synthase (UDCPDPS), EC 2.5.1.31
   Farnesyl diphosphate + 8 Isopentenyl diphosphate -> 8 Diphosphate + Undecaprenyl diphosphate  (cytoplasm)
   Genes: HMPREF0987_RS00435
   MetaNetX MNXR55990

Genes: HMPREF0987_RS02465, HMPREF0987_RS07330, HMPREF0987_RS00160, HMPREF0987_RS06070, HMPREF0987_RS01810, HMPREF0987_RS00165, HMPREF0987_RS01115, HMPREF0987_RS07675, HMPREF0987_RS08075, HMPREF0987_RS06705, HMPREF0987_RS13010, HMPREF0987_RS12295, HMPREF0987_RS07820, HMPREF0987_RS07810, HMPREF0987_RS01965, HMPREF0987_RS07105, HMPREF0987_RS10845, HMPREF0987_RS07670, HMPREF0987_RS13055, HMPREF0987_RS08675, HMPREF0987_RS13405, HMPREF0987_RS00435